Fatty Acid Biosynthesis (SMP0439098)

Organism: Enterobacter cancerogenus ATCC 35316
Category: Metabolite Pathway / Metabolic
Propagated by homology from SMP0000919

Description:
The fatty acid biosynthesis starts from acetyl-CoA reacting either with a holo-[acp] through a 3-oxoacyl-[acp] synthase 3 resulting in an acetyl-[acp] or react with hydrogen carbonate through an ATP driven acetyl-CoA carboxylase resulting in a malonyl-CoA. Malonyl-CoA reacts with a holo-acp] through a malonyl-CoA-ACP transacylase resulting in a malonyl-[acp]. This compound can react with a KASI protein resulting in an acetyl-[acp]. A malonyl-[acp] can also react with an acetyl-[acp] through KASI and KASII or with acetyl-CoA through a beta-ketoacyl-ACP synthase to produce an acetoacetyl-[acp]. An acetoacetyl-[acp] is also known as a 3-oxoacyl-[acp]. A 3-oxoacyl-[acp] is reduced through a NDPH mediated 3-oxoacyl-[acp] reductase resulting in a (3R)-3-hydroxyacyl-[acp] (R3 hydroxydecanoyl-[acp]) which can either join the fatty acid metabolism, be dehydrated by an 3R-hydroxymyristoyl-[acp] dehydratase to produce a trans-2-enoyl-[acp] or be dehydrated by a hydroxydecanoyl-[acp] to produce a trans-delta2 decenoyl-[acp]. Trans-2-enoyl-[acp] is reduced by a NADH driven enoyl-[acp] reductase resulting in a 2,3,4-saturated fatty acyl-[acp]. This product then reacts with malonyl-[acp] through KASI and KASII resulting in a holo-acyl carrier protein and a 3- oxoacyl-[acp]. Trans-delta2 decenoyl-[acp] reacts with a 3-hydroxydecanoyl-[acp] dehydrase producing a cis-delta 3-decenoyl-ACP. This product then reacts with KASI to produce a 3-oxo-cis-delta5-dodecenoyl-[acp], which in turn is reduced by a NADPH driven 3-oxoacyl-[acp] resulting in a 3R-hydroxy cis delta5-dodecenoyl-acp. This product is dehydrated by a (3R)-hydroxymyristoyl-[acp] dehydratase resulting in a trans-delta 3- cis-delta 5-dodecenoyl-[acp] which in turn is reduced by a NADH driven enoyl-[acp] reductase resulting in a cis-delta5-dodecenoyl-acp which becomes a metabolite of fatty acid metabolism